One subsystem of reduced_model_S41 (LewisLabUCSD/iCHO3K), a genome-scale metabolic model of an organism or community that the file does not name: 54 reactions and 43 genes.

reaction | equation | compartment | EC | gene rule | PMID
acgagbside hs intracellular transport | alpha galnac globoside [cytosol] <-> alpha galnac globoside [Golgi apparatus] | several | - | - | -
N-acetyl-glucosamine golgi transport | n-acetyl-d-glucosamine [Golgi apparatus] <-> n-acetyl-d-glucosamine [cytosol] | several | - | Abcc1 | -
acetate transport, Golgi apparatus | acetate [cytosol] <-> acetate [Golgi apparatus] | several | - | Slc16a13 | -
CDP-ribitol transport | cdp-ribitol [cytosol] -> cdp-ribitol [Golgi apparatus] | several | - | Slc38a2 or Slc7a2 or Slc6a14 or Slc7a1 or Slc38a1 or Slc38a4 or Slc7a3 or (Slc6a19 and Cltrn) or (Slc6a19 and Ace2) | -
CDP intracellular transport | cdp c9h12n3o11p2 [cytosol] <-> CDP [Golgi apparatus] | several | - | Slc38a5 or Slc38a3 | -
ceramide transport protein | n-acylsphingosine [cytosol] <-> n-acylsphingosine [Golgi apparatus] | several | - | Cert1 | -
Alkaline Ceramidase 2 (Acer2) Or Alkaline Ceramidase 3 (Acer3) | h2o + n-acylsphingosine -> r total + sphingosine | Golgi apparatus | - | Acer2 or Acer3 | -
Fatty Acid Intracellular Transport | rtotal c [cytosol] <-> r total [Golgi apparatus] | several | - | - | -
Sphingosine Intracellular Transport | sphingosine cytosol [cytosol] <-> sphingosine [Golgi apparatus] | several | - | - | -
ceramide transport protein | d-glucosyl-n-acylsphingosine [cytosol] <-> d-glucosyl-n-acylsphingosine [Golgi apparatus] | several | - | Cert1 | -
CMP-Sia Golgi transport via CMP antiport | cmp c9h12n3o8p [Golgi apparatus] + cmp-n-acetylneuraminate [cytosol] <-> cmp-n-acetylneuraminate [Golgi apparatus] + cmp c9h12n3o8p [cytosol] | several | - | Slc35a1 | -
CO2 Golgi transport | co2 [cytosol] <-> co2 [Golgi apparatus] | several | - | - | -
CoA transport in Golgi via diffusion | coenzyme a [cytosol] <-> coenzyme a [Golgi apparatus] | several | - | - | -
digalsgalside hs intracellular transport | digalactosylceramidesulfate [cytosol] <-> digalactosylceramidesulfate [Golgi apparatus] | several | - | - | -
digalside hs intracellular transport | digalactosylceramide [cytosol] <-> digalactosylceramide [Golgi apparatus] | several | - | - | -
F1alpha transport (from golgi to lysosome) | f1alpha [Golgi apparatus] <-> f1alpha [lysosome] | several | - | - | -
blood group intracellular transport | (gal)4 (glc)1 (glcnac)3 (lfuc)3 (cer)1 (13 - 14) [Golgi apparatus] <-> (gal)4 (glc)1 (glcnac)3 (lfuc)3 (cer)1 (13 - 14) [cytosol] | several | - | - | -
galacglcgalgbside hs intracellular transport | gal-glcnac-gal globoside [cytosol] <-> gal-glcnac-gal globoside [Golgi apparatus] | several | - | - | -
GDPFuc Golgi transport via GMP antiport | gdp-l-fucose [cytosol] + gmp c10h12n5o8p [Golgi apparatus] <-> gdp-l-fucose [Golgi apparatus] + gmp c10h12n5o8p [cytosol] | several | - | Slc35c1 | -
GDP cytosol - golgi transport | gdp c10h12n5o11p2 [cytosol] <-> gdp c10h12n5o11p2 [Golgi apparatus] | several | - | - | -
glucose transport, Golgi apparatus | d-glucose [cytosol] <-> d-glucose [Golgi apparatus] | several | - | Slc2a1 or Slc50a1 | -
H2O transport, Golgi apparatus | h2o [cytosol] <-> h2o [Golgi apparatus] | several | - | - | -
HMR_6578 | atp c10h12n5o13p3 [Golgi apparatus] <-> atp c10h12n5o13p3 [cytosol] | several | - | Arcn1 or Cope or Copa or Copb1 or Copg2 or Copg1 or Copb2 | -
HMR_7743 | proton [cytosol] + gdp c10h12n5o11p2 [cytosol] <-> proton [Golgi apparatus] + gdp c10h12n5o11p2 [Golgi apparatus] | several | - | Kpna6 or Xpo7 or Xpo6 | -
sodium proton antiporter (H:NA is 1:1) | proton [Golgi apparatus] + sodium [cytosol] <-> proton [cytosol] + sodium [Golgi apparatus] | several | - | Slc9a7 or Slc9a8 | -
oagd3 hs intracellular transport | 9-o-acetylated gd3 [cytosol] <-> 9-o-acetylated gd3 [Golgi apparatus] | several | - | - | -
oagt3 hs intracellular transport | 9-o-acetylated gt3 [cytosol] <-> 9-o-acetylated gt3 [Golgi apparatus] | several | - | - | -
3'-Phosphoadenylyl sufate Golgi transport | 3'-phosphoadenosine 5'-phosphosulfate; (2r,3s,4r,5r)-5-(6-amino-9h-purin-9-yl)-4-hydroxy-2-({[(sulfonatooxy)phosphinato]oxy}methyl)oxolan-3-yl phosphate [cytosol] <-> 3'-phosphoadenosine 5'-phosphosulfate; (2r,3s,4r,5r)-5-(6-amino-9h-purin-9-yl)-4-hydroxy-2-({[(sulfonatooxy)phosphinato]oxy}methyl)oxolan-3-yl phosphate [Golgi apparatus] | several | - | Slc35b2 | -
adenosine 3',5'-bisphosphate Golgi transport | adenosine 3',5'-bismonophosphate [Golgi apparatus] -> adenosine 3',5'-bismonophosphate [cytosol] | several | - | - | -
phosphatidylcholine scramblase | phosphatidylcholine [cytosol] <-> phosphatidylcholine [Golgi apparatus] | several | - | - | -
phosphate transport, Golgi apparatus | phosphate [Golgi apparatus] -> phosphate [cytosol] | several | - | - | -
sphingomyelin intracellular transport | sphingomyelin betaine [cytosol] <-> sphingomyelin betaine [Golgi apparatus] | several | - | - | -
SameRxns108 | 1-phosphatidyl-1d-myo-inositol(1-) [Golgi apparatus] <-> 1-phosphatidyl-1d-myo-inositol(1-) [cytosol] | several | - | - | -
SameRxns109 | phosphatidylinositol 4,5-bisphosphate [Golgi apparatus] <-> phosphatidylinositol 4,5-bisphosphate [cytosol] | several | - | - | -
SameRxns148 | trihexosyl ceramide [cytosol] <-> trihexosyl ceramide [Golgi apparatus] | several | - | - | -
SameRxns150 | gt3 [cytosol] <-> gt3 [Golgi apparatus] | several | - | - | -
SameRxns165 | atp c10h12n5o13p3 [Golgi apparatus] <-> atp c10h12n5o13p3 [extracellular space] | several | - | - | -
Ser/Thr transport (from golgi to lysosome) | protein-linked serine or threonine residue (o-glycosylation site) [Golgi apparatus] <-> protein-linked serine or threonine residue (o-glycosylation site) [lysosome] | several | - | - | -
Xyl-L-Ser (protein) transport from endoplasmic reticulum to Golgi apparatus | xyl-l-ser (protein) [endoplasmic reticulum] -> xyl-l-ser (protein) [Golgi apparatus] | several | - | - | -
Phytoceramide Transport, Golgi Apparatus | phytoceramide [cytosol] -> phytoceramide [Golgi apparatus] | several | - | Cert1 | -
Phytosphingosine Transport, from Golgi to Cytosol (Flippase?) | phytosphingosine [Golgi apparatus] -> phytosphingosine [cytosol] | several | - | - | -
Sphinganine Intracellular Transport | sphinganine c18h40no2 [cytosol] <-> sphinganine [Golgi apparatus] | several | - | - | -
Dihydroceramide Transport, Golgi Apparatus | dihydroceramide [cytosol] -> dihydroceramide [Golgi apparatus] | several | - | - | -
HMR 7182 | (gal)1 (galnac)1 (glcnac)1 (ser/thr)1 [Golgi apparatus] -> (gal)1 (galnac)1 (glcnac)1 (ser/thr)1 [extracellular space] | several | - | - | -
Diacylglycerol Golgi Export | Diacylglycerol [Golgi apparatus] -> Diacylglycerol [cytosol] | several | - | - | -
cholesterol efflux (ATP depedent), golgi | atp c10h12n5o13p3 [cytosol] + h2o [cytosol] + chsterol c [Golgi apparatus] -> proton [cytosol] + phosphate [cytosol] + adp c10h12n5o10p2 [cytosol] + chsterol c [cytosol] | several | - | Abca1 | -
HMR 1916 | chsterol c [cytosol] <-> chsterol c [Golgi apparatus] | several | - | Npc1 or Npc2 | -
magnesium efflux, sodium dependent, golgi | sodium [cytosol] + magnesium [Golgi apparatus] -> magnesium [cytosol] + sodium [Golgi apparatus] | several | - | LOC100771510 | -
magnesium transport (uniport), golgi | magnesium [cytosol] -> magnesium [Golgi apparatus] | several | - | Mmgt1 | -
UDP-Gal Golgi transport via CMP antiport | udpgalactose [cytosol] + ump c9h11n2o9p [Golgi apparatus] <-> ump c9h11n2o9p [cytosol] + udpgalactose [Golgi apparatus] | several | - | Slc35a2 | -
UDPGlcA Golgi transport via UMP antiport | ump c9h11n2o9p [cytosol] + udp-d-glucuronate [Golgi apparatus] <-> udp-d-glucuronate [cytosol] + ump c9h11n2o9p [Golgi apparatus] | several | - | - | -
UDP-Xyl Golgi transport via CMP antiport | udp-d-xylose [cytosol] + ump c9h11n2o9p [Golgi apparatus] <-> ump c9h11n2o9p [cytosol] + udp-d-xylose [Golgi apparatus] | several | - | Slc35b4 | -
UDP-GalNAc Golgi transport via CMP antiport | udp-n-acetyl-d-galactosamine [cytosol] + ump c9h11n2o9p [Golgi apparatus] <-> ump c9h11n2o9p [cytosol] + udp-n-acetyl-d-galactosamine [Golgi apparatus] | several | - | Slc35a2 | -
UDP-GlcNAc Golgi transport via CMP antiport | udp-n-acetyl-d-glucosamine [cytosol] + ump c9h11n2o9p [Golgi apparatus] <-> ump c9h11n2o9p [cytosol] + udp-n-acetyl-d-glucosamine [Golgi apparatus] | several | - | Slc35a3 or Slc35b4 or Slc35d2 | -

Subsystem: TRANSPORT, GOLGI APPARATUS